Lysine degradation - Brachyspira pilosicoli B2904
KEGG pathway bpj00310
Organism: Brachyspira pilosicoli B2904 (Prokaryotes > Bacteria > Spirochaetota > Brachyspira)
The steps and any description are KEGG's general ones. This genome's genes are matched to them by orthology.
Class: Metabolism > Amino acid metabolism

[Reactions]
  Acetoacetyl-CoA => Acetyl-CoA. 2 Acetyl-CoA <=> CoA + Acetoacetyl-CoA (R00238, EC 2.3.1.9). Catalysed by acetyl-CoA C-acetyltransferase: B2904_orf2086, B2904_orf2432.
  4-Trimethylammoniobutanal => 4-Trimethylammoniobutanoate. 4-Trimethylammoniobutanal + NAD+ + H2O <=> 4-Trimethylammoniobutanoate + NADH + H+ (R03283, EC 1.2.1.3). Catalysed by aldehyde dehydrogenase (NAD+): ywdH (B2904_orf1130).
